Generated by homology with MetaCyc database (JunGeng/Microbiota-D3): gluconeogenesis II (Methanobacterium thermoautotrophicum)
Organism: Odoribacter splanchnicus DSM 20712
8 reactions and 9 genes.

1. fructose-bisphosphate aldolase;fructose-1,6-bisphosphate aldolase;D-fructose-1,6-bisphosphate D-glyceraldehyde-3-phosphate-lyase (glycerone-phosphate-forming);fructose bisphosphate aldolase;D-fructose 1,6-bisphosphate aldolase (F16ALDOLASE-RXN), EC 4.1.2.13
   beta-D-fructose 1,6-bisphosphate ⇌ glycerone phosphate + D-glyceraldehyde 3-phosphate  (system)
   Genes: CKW01_RS03510

2. triose phosphate isomerase;D-glyceraldehyde-3-phosphate aldose-ketose-isomerase;triosephosphate isomerase;triose-phosphate isomerase (TRIOSEPISOMERIZATION-RXN), EC 5.3.1.1
   D-glyceraldehyde 3-phosphate ⇌ glycerone phosphate  (system)
   Genes: tpiA

3. 2,3-bisphosphoglycerate-independent phosphoglycerate mutase;2,3-bisphosphoglycerate-dependent phosphoglycerate mutase;cofactor-independent phosphoglycerate mutase (3PGAREARR-RXN), EC 5.4.2.12
   2-phospho-D-glycerate ⇌ 3-phospho-D-glycerate  (system)
   Genes: gpmI

4. enolase;phosphoglycerate enolase;phosphopyruvate hydratase (2PGADEHYDRAT-RXN), EC 4.2.1.11
   2-phospho-D-glycerate ⇌ phosphoenolpyruvate + H2O  (system)
   Genes: eno

5. pyruvate kinase (PEPDEPHOS-RXN), EC 2.7.1.40
   ADP + phosphoenolpyruvate + H+ → ATP + pyruvate  (system)
   Genes: pyk

6. pyruvate synthase;pyruvate:ferredoxin oxidoreductase;pyruvate ferredoxin oxidoreductase;pyruvate-ferredoxin oxidoreductase (PYRUFLAVREDUCT-RXN), EC 1.2.7.1
   CoA + 2 Oxidized-ferredoxins + pyruvate ⇌ acetyl-CoA + CO2 + H+ + 2 Reduced-ferredoxins  (system)
   Genes: nifJ

7. pyruvate carboxylase (PYRUVATE-CARBOXYLASE-RXN), EC 6.4.1.1
   ATP + hydrogencarbonate + pyruvate → ADP + oxaloacetate + H+ + phosphate  (system)
   Genes: CKW01_RS08190 or CKW01_RS10505

8. phosphohexose isomerase;phosphoglucose isomerase;glucose-6-phosphate isomerase;Glucose-6-phosphate isomerase;glucose 6-phosphate isomerase (PGLUCISOM-RXN), EC 5.3.1.9
   D-glucose-6-phosphate ⇌ beta-D-fructofuranose 6-phosphate  (system)
   Genes: CKW01_RS03280